One subsystem of 374_genome (pavan-kumar-s/community_modelling), a genome-scale metabolic model of an organism or community that the file does not name: 24 reactions and 8 genes.

1. sucrose glucohydrolase, EC 3.2.1.26, 3.2.1.48
   H2O + Sucrose -> D-Glucose + D-Fructose  (cytosol)
   Genes: NODE_1_166442_167818 or NODE_1_169423_170856 or NODE_1_940224_941663

2. ATP:D-glucose 6-phosphotransferase, EC 2.7.1.1, 2.7.1.2
   D-Glucose + ATP -> H+ + ADP + D-glucose-6-phosphate  (cytosol)

3. alpha-D-Glucose 1-phosphate 1,6-phosphomutase, EC 5.4.2.2, 2.7.5.1
   Glucose-1-phosphate <-> D-glucose-6-phosphate  (cytosol)
   Genes: NODE_4_154844_153360

4. Amylomaltase (maltotriose), EC 2.4.1.25, 2.4.1.3
   Maltose + Amylotriose <-> D-Glucose + Maltotetraose  (cytosol)
   Genes: NODE_1_20369_18897 or NODE_1_941811_943067

5. Amylomaltase (maltotetraose), EC 2.4.1.25, 2.4.1.3
   Maltose + Maltotetraose <-> D-Glucose + Maltopentaose  (cytosol)
   Genes: NODE_1_20369_18897 or NODE_1_941811_943067

6. Amylomaltase (maltopentaose), EC 2.4.1.25, 2.4.1.3
   Maltose + Maltopentaose <-> D-Glucose + Maltohexaose  (cytosol)
   Genes: NODE_1_20369_18897 or NODE_1_941811_943067

7. Amylomaltase (maltohexaose), EC 2.4.1.25, 2.4.1.3
   Maltose + Maltohexaose <-> D-Glucose + Maltoheptaose  (cytosol)
   Genes: NODE_1_20369_18897 or NODE_1_941811_943067

8. D-Ribose 1,5-phosphomutase, EC 5.4.2.2, 2.7.5.1
   Ribose 1-phosphate <-> ribose-5-phosphate  (cytosol)
   Genes: NODE_4_154844_153360

9. alpha-D-Hexose 1-phosphate 1,6-phosphomutase, EC 5.4.2.2, 2.7.5.1
   alpha-D-Hexose 1-phosphate <-> alpha-D-Hexose 6-phosphate  (cytosol)
   Genes: NODE_4_154844_153360

10. Maltodextrin glucosidase (maltotriose), EC 3.2.1.20
   H2O + Amylotriose -> Maltose + D-Glucose  (cytosol)
   Genes: NODE_1_940224_941663

11. maltose glucohydrolase, EC 3.2.1.20
   H2O + Maltose -> 2 D-Glucose  (cytosol)
   Genes: NODE_1_940224_941663

12. 1,4-alpha-D-Glucan:orthophosphate alpha-D-glucosyltransferase, EC 2.4.1.1
   Phosphate + Starch -> Glucose-1-phosphate + Amylose  (cytosol)
   Genes: NODE_1_932503_934854 or NODE_1_18666_16471

13. glycogen phosphorylase, EC 2.4.1.1
   Phosphate + branching glycogen <-> Glucose-1-phosphate + glycogen(n-1)branch  (cytosol)
   Genes: NODE_1_932503_934854 or NODE_1_18666_16471

14. alpha-D-glucose 1,6-phosphomutase, EC 5.4.2.2, 2.7.5.1
   Glucose-1-phosphate <-> beta-D-Glucose 6-phosphate  (cytosol)
   Genes: NODE_4_154844_153360

15. Maltodextrin glucosidase (dextrin), EC 3.2.1.20
   5 H2O + Dextrin -> 6 D-Glucose  (cytosol)
   Genes: NODE_1_940224_941663

16. maltose glucohydrolase, EC 3.2.1.20
   H2O + alpha-Maltose -> 2 ALPHA-D-GLUCOSE  (cytosol)
   Genes: NODE_1_940224_941663

17. ATP:alpha-D-glucose 6-phosphotransferase, EC 2.7.1.1, 2.7.1.2
   ATP + ALPHA-D-GLUCOSE -> H+ + ADP + 6-O-phosphonato-alpha-D-glucopyranose  (cytosol)

18. maltose glucohydrolase, EC 3.2.1.20
   H2O + beta-Maltose -> 2 ALPHA-D-GLUCOSE  (cytosol)
   Genes: NODE_1_940224_941663

19. sucrose glucohydrolase, EC 3.2.1.20
   H2O + Sucrose -> beta-D-Glucose + D-Fructose  (cytosol)
   Genes: NODE_1_940224_941663

20. ATP:beta-D-glucose 6-phosphotransferase, EC 2.7.1.1, 2.7.1.2
   beta-D-Glucose + ATP -> H+ + ADP + beta-D-Glucose 6-phosphate  (cytosol)

21. sucrose glucohydrolase, EC 3.2.1.20
   H2O + Sucrose -> D-Fructose + ALPHA-D-GLUCOSE  (cytosol)
   Genes: NODE_1_940224_941663

22. D-Ribose 1,5-phosphomutase, EC 5.4.2.2, 2.7.5.1
   Ribose 1-phosphate <-> alpha-D-Ribose 5-phosphate  (cytosol)
   Genes: NODE_4_154844_153360

23. R06185, EC 2.4.1.1
   Phosphate + Dextrin -> Glucose-1-phosphate + Amylose  (cytosol)
   Genes: NODE_1_932503_934854 or NODE_1_18666_16471

24. maltodextrin glucosidase, EC 3.2.1.20
   3 H2O + Maltodextrin -> 4 D-Glucose  (cytosol)
   Genes: NODE_1_940224_941663

Subsystem: glycogen degradation I